A KEGG organism pathway
Organism: Legionella pneumophila 2300/99 Alcoy (serogroup 1) (Prokaryotes > Bacteria > other Gammaproteobacteria > Legionella)
Projected from a reference pathway through KEGG orthologs, so not all of it need apply to this organism.

## Reactions
Succinate + Quinone => Fumarate + Hydroquinone. Quinone + Succinate <=> Hydroquinone + Fumarate (R02164, EC 1.3.5.1). Catalysed by succinate dehydrogenase flavoprotein subunit: sdhA (lpa_00848); succinate dehydrogenase iron-sulfur subunit: frdB (lpa_00849); succinate dehydrogenase cytochrome b subunit: lpa_00845; succinate dehydrogenase membrane anchor subunit: lpa_00846.
Ubiquinone + NADH + H+ => Ubiquinol + NAD+. Ubiquinone + NADH + H+ + 4 H+ <=> Ubiquinol + NAD+ + 4 H+ (R11945, EC 7.1.1.2). Catalysed by NADH-quinone oxidoreductase subunit A: nuoA (lpa_04060); NADH-quinone oxidoreductase subunit B: nuoB (lpa_04058); NADH-quinone oxidoreductase subunit C: nuoC (lpa_04057); NADH-quinone oxidoreductase subunit D: nuoD (lpa_04056); NADH-quinone oxidoreductase subunit E: lpa_04055; NADH-quinone oxidoreductase subunit F: nuoF (lpa_04053); NADH-quinone oxidoreductase subunit G: nuoG (lpa_04052); NADH-quinone oxidoreductase subunit H: nuoH (lpa_04051); NADH-quinone oxidoreductase subunit I: nuoI (lpa_04050); NADH-quinone oxidoreductase subunit J: lpa_04049; NADH-quinone oxidoreductase subunit K: nuoK (lpa_04048); NADH-quinone oxidoreductase subunit L: nuoL (lpa_04047); NADH-quinone oxidoreductase subunit M: nuoM (lpa_04046); NADH-quinone oxidoreductase subunit N: nuoN (lpa_04044).

## Other genes on the map
ndh (lpa_01051): NADH dehydrogenase, FAD-containing subunit [K03885; EC 1.6.5.9]
qcrA (lpa_03947): ubiquinol-cytochrome c reductase iron-sulfur subunit [K00411; EC 7.1.1.8]
qcrB (lpa_03946): ubiquinol-cytochrome c reductase cytochrome b subunit [K00412]
petC (lpa_03945): ubiquinol-cytochrome c reductase cytochrome c1 subunit [K00413]
lpa_00647: protoheme IX farnesyltransferase [K02257; EC 2.5.1.141]
lpa_04225: cytochrome c oxidase subunit III [K02276; EC 7.1.1.9]
cyoB (lpa_04227): cytochrome c oxidase subunit I [K02274; EC 7.1.1.9]
cyoA (lpa_04228): cytochrome c oxidase subunit II [K02275; EC 7.1.1.9]
lpa_04226: cytochrome c oxidase subunit XI assembly protein [K02258]
ctaA (lpa_00645): cytochrome c oxidase subunit XV assembly protein [K02259; EC 1.17.99.9]
cydA (lpa_01861): cytochrome bd-I oxidase subunit I [K00425; EC 7.1.1.7]
cydA (lpa_00371): cytochrome bd-I oxidase subunit I [K00425; EC 7.1.1.7]
cydB (lpa_01863): cytochrome D ubiquinol oxidase, subunit II [K00426; EC 7.1.1.7]
lpa_00373: cytochrome D ubiquinol oxidase subunit II, cyanide insensitive [K00426; EC 7.1.1.7]
atpA (lpa_01625): F-type H -transporting ATPase alpha chain [K02111; EC 7.1.2.2, 7.2.2.1]
atpA (lpa_04372): F-type H -transporting ATPase alpha chain [K02111; EC 7.1.2.2, 7.2.2.1]
atpD (lpa_01632): F-type H -transporting ATPase beta chain [K02112; EC 7.1.2.2, 7.2.2.1]
atpD (lpa_04369): F-type H -transporting ATPase beta chain [K02112; EC 7.1.2.2, 7.2.2.1]
atpG (lpa_01623): F-type H -transporting ATPase gamma chain [K02115]
lpa_04370: F-type H -transporting ATPase gamma chain [K02115]
atpH (lpa_04373): F-type H -transporting ATPase delta chain [K02113]
atpC (lpa_01631): F-type H -transporting ATPase epsilon chain [K02114]
atpC (lpa_04368): F-type H -transporting ATPase epsilon chain [K02114]
lpa_01628: hypothetical protein [K02108]
atpB (lpa_04377): F-type H -transporting ATPase a chain [K02108]
atpF (lpa_01626): F-type H -transporting ATPase b chain [K02109]
atpF (lpa_04374): F-type H -transporting ATPase b chain [K02109]
lpa_01627: ATP synthase C subunit (H transporting ATP synthase) [K02110]
atpE (lpa_04376): F-type H -transporting ATPase c chain [K02110]
ppa (lpa_04032): inorganic pyrophosphatase [K01507; EC 3.6.1.1]
ppk (lpa_00501): polyphosphate kinase [K00937; EC 2.7.4.1]

This pathway is Oxidative phosphorylation - Legionella pneumophila 2300/99 Alcoy (serogroup 1).
KEGG pathway lpa00190
Class: Metabolism > Energy metabolism

## Modules complete in this genome
NADH:quinone oxidoreductase, prokaryotes (M00144)
Succinate dehydrogenase, prokaryotes (M00149)
Cytochrome bc1 complex respiratory unit (M00151)
Cytochrome c oxidase, prokaryotes (M00155)
F-type ATPase, prokaryotes and chloroplasts (M00157)
